Parageobacillus thermoglucosidasius NCIMB 11955 genome-scale model (HaijiaoShi/BIM): 00790 - Folate biosynthesis
Organism: Parageobacillus thermoglucosidasius
18 reactions and 11 genes.

reaction | equation | compartment | EC | gene rule | PMID
GTPCI: GTP 7,8-8,9-dihydrolase | Water + GTP -> 2-Amino-4-hydroxy-6-(erythro-1,2,3-trihydroxypropyl)dihydropteridine + Formate + 2 H+ | cytosol | 3.5.4.16 | G_RTMO04290 | -
AKP1: 2-Amino-4-hydroxy-6-(erythro-1,2,3-trihydroxypropyl) dihydropteridine triphosphate phosphohydrolase (alkaline optimum) | 3 Water + 2-Amino-4-hydroxy-6-(erythro-1,2,3-trihydroxypropyl)dihydropteridine -> 2-Amino-4-hydroxy-6-(D-erythro-1,2,3-trihydroxypropyl)-7,8- + 2 H+ + 3 Orthophosphate | cytosol | 3.1.3.1 | G_RTMO01667 | -
DHNPA2r: 2-amino-4-hydroxy-6-(D-erythro-1,2,3-trihydroxypropyl)-7,8-dihydropteridine glycolaldehyde-lyase | 2-Amino-4-hydroxy-6-(D-erythro-1,2,3-trihydroxypropyl)-7,8- <-> Glycolaldehyde + 2-Amino-4-hydroxy-6-hydroxymethyl-7,8-dihydropteridine | cytosol | 4.1.2.25 | G_RTMO02972 | -
HMHPTMT: 2-amino-4-hydroxy-6-hydroxymethyl-7,8-dihydropteridine:4-aminobenzoate 2-amino-4-hydroxydihydropteridine-6-methenyltransferase | 4-Aminobenzoate + 2-Amino-4-hydroxy-6-hydroxymethyl-7,8-dihydropteridine -> Water + Dihydropteroate | cytosol | 2.5.1.15 | G_RTMO02971 | -
DHFS: 7,8-dihydropteroate:L-glutamate ligase (ADP-forming) | ATP + L-Glutamate + Dihydropteroate -> Dihydrofolate + H+ + ADP + Orthophosphate | cytosol | 6.3.2.12, 6.3.2.17 | G_RTMO02376 | -
DHFR: 5,6,7,8-tetrahydrofolate:NADP+ oxidoreductase | Dihydrofolate + NADPH + H+ -> NADP+ + Tetrahydrofolate | cytosol | 1.5.1.3 | G_RTMO02100 | -
DHFOR2: dihydrofolate:NADP+ oxidoreductase | Dihydrofolate + NADP+ <-> Folate + NADPH + H+ | cytosol | 1.5.1.3 | G_RTMO02100 | -
THFOR: 5,6,7,8-tetrahydrofolate:NADP+ oxidoreductase | Folate + 2 NADPH + 2 H+ -> 2 NADP+ + Tetrahydrofolate | cytosol | 1.5.1.3 | G_RTMO02100 | -
HPPK2: ATP:2-amino-4-hydroxy-6-hydroxymethyl-7,8-dihydropteridine 6-pyrophosphotransferase | ATP + 2-Amino-4-hydroxy-6-hydroxymethyl-7,8-dihydropteridine -> 2-Amino-7,8-dihydro-4-hydroxy-6-(diphosphooxymethyl)pteridine + AMP | cytosol | 2.7.6.3 | G_RTMO02973 | -
DHPS2: 2-amino-4-hydroxy-6-hydroxymethyl-7,8-dihydropteridine-diphosphate:4-aminobenzoate 2-amino-4-hydroxydihydropteridine-6-methenyltransferase | 2-Amino-7,8-dihydro-4-hydroxy-6-(diphosphooxymethyl)pteridine + 4-Aminobenzoate -> Pyrophosphate + Dihydropteroate + H+ | cytosol | 2.5.1.15 | G_RTMO02971 | -
AHETDYTTPHY: 2-amino-4-hydroxy-6-(erythro-1,2,3-trihydroxypropyl) dihydropteridine triphosphate hydrolase | Water + 2-Amino-4-hydroxy-6-(erythro-1,2,3-trihydroxypropyl)dihydropteridine + 4 H+ <-> 2,5-Diamino-6-(5'-triphosphoryl-3',4'-trihydroxy-2'-oxopentyl)-amino-4-oxopyrimidine | cytosol | 3.5.4.16 | G_RTMO04290 | -
GTPCII2: GTP 7,8-8,9-dihydrolase (diphosphate-forming) | 3 Water + GTP -> Pyrophosphate + Formate + 2,5-Diamino-6-(5'-phosphoribosylamino)-4-pyrimidineone + 2 H+ | cytosol | 3.5.4.25 | G_RTMO01075 | -
GTPHYDRO: GTP 8,9-hydrolase | Water + GTP + 3 H+ -> Formamidopyrimidine nucleoside triphosphate | cytosol | 3.5.4.16 | G_RTMO04290 | -
FAPNTPAH: formamidopyrimidine nucleoside triphosphate amidohydrolase | Formamidopyrimidine nucleoside triphosphate + Water -> 2,5-Diaminopyrimidine nucleoside triphosphate + Formate + H+ | cytosol | 3.5.4.16 | G_RTMO04290 | -
DAPNTPMUT: 2,5-diaminopyrimidine nucleoside triphosphate mutase | 2,5-Diaminopyrimidine nucleoside triphosphate -> 2,5-Diamino-6-(5'-triphosphoryl-3',4'-trihydroxy-2'-oxopentyl)-amino-4-oxopyrimidine | cytosol | 3.5.4.16 | G_RTMO04290 | -
ADCS: chorismate:L-glutamine aminotransferase | Chorismate + L-Glutamine -> 4-Amino-4-deoxychorismate + L-Glutamate | cytosol | 2.6.1.85 | G_RTMO02969 or G_RTMO02968 | -
ADCL: 4-amino-4-deoxychorismate pyruvate-lyase | 4-Amino-4-deoxychorismate -> Pyruvate + 4-Aminobenzoate + H+ | cytosol | 4.1.3.38 | G_RTMO02970 | -
FTHFLIG: 10-Formyltetrahydrofolate:L-glutamate ligase (ADP-forming) | 10-Formyltetrahydrofolate + ATP + L-Glutamate -> 10-Formyltetrahydrofolyl + H+ + ADP + Orthophosphate | cytosol | 6.3.2.12, 6.3.2.17 | G_RTMO02376 | -

Genes: G_RTMO04290, G_RTMO01075, G_RTMO02100, G_RTMO02376, G_RTMO02969, G_RTMO02968, G_RTMO02971, G_RTMO02973, G_RTMO02972, G_RTMO01667, G_RTMO02970